Bile acid metabolism in Lactobacillus crispatus 125 2 CHN
Subsystem of AGORA2 Lactobacillus crispatus 125 2 CHN, a genome-scale metabolic model of Lactobacillus crispatus 125 2 CHN, version 2.01. It holds 4 reactions and 1 gene.
Reactions are grouped by the subsystem they have in other AGORA2 strains.

- glycochenodeoxycholate + Water -> chenodeoxycholate + Glycine + proton in the extracellular. Glycochenodeoxycholate hydrolysis by bile salt hydrolase (EC 3.5.1.24), encoded by 575595.3.37.peg.
- glycocholate + Water -> Cholate + Glycine + proton in the extracellular. Glycocholate hydrolysis by bile salt hydrolase (EC 3.5.1.24), encoded by 575595.3.37.peg.
- Water + taurochenodeoxycholate -> chenodeoxycholate + proton + Taurine in the extracellular. Taurochenodeoxycholate hydrolysis by bile salt hydrolase (EC 3.5.1.24, EC 3.5.1.74), encoded by 575595.3.37.peg.
- Water + taurocholate -> Cholate + proton + Taurine in the extracellular. Taurocholate hydrolysis by bile salt hydrolase (EC 3.5.1.24), encoded by 575595.3.37.peg.